cmtKEGG (sysbiomics/Cordyceps_militaris-GEM): Carbon fixation pathways in prokaryotes
Organism: an organism or community that the file does not name
15 reactions and 22 genes.

1. Acetate:CoA ligase (AMP-forming) (R00235), EC 6.2.1.1
   ATP + CoA + Acetate <-> Diphosphate + AMP + Acetyl-CoA  (system)
   Genes: CCM_08870
   Note: Included by getKEGGModelFromOrganism (without HMMs)

2. Acetyl-CoA:acetyl-CoA C-acetyltransferase (R00238), EC 2.3.1.9
   2 Acetyl-CoA <-> CoA + Acetoacetyl-CoA  (system)
   Genes: CCM_05367 or CCM_07659
   Note: Included by getKEGGModelFromOrganism (without HMMs)

3. acetyl-CoA:oxaloacetate C-acetyltransferase [(pro-S)-carboxymethyl-forming, ADP-phosphorylating] (R00352), EC 2.3.3.8
   ATP + CoA + Citrate <-> ADP + Orthophosphate + Acetyl-CoA + Oxaloacetate  (system)
   Genes: CCM_00209 or CCM_00210
   Note: Included by getKEGGModelFromOrganism (without HMMs)

4. acetyl-CoA:carbon-dioxide ligase (ADP-forming) (R00742), EC 6.4.1.2
   ATP + Acetyl-CoA + HCO3- <-> ADP + Orthophosphate + Malonyl-CoA  (system)
   Genes: CCM_09369
   Note: Included by getKEGGModelFromOrganism (without HMMs)

5. (S)-malate:NAD+ oxidoreductase (R00342), EC 1.1.1.37, 1.1.1.299
   NAD+ + (S)-Malate <-> NADH + Oxaloacetate + H+  (system)
   Genes: CCM_05260 or CCM_05784
   Note: Included by getKEGGModelFromOrganism (without HMMs)

6. Pyruvate:carbon-dioxide ligase (ADP-forming) (R00344), EC 6.4.1.1
   ATP + Pyruvate + HCO3- <-> ADP + Orthophosphate + Oxaloacetate  (system)
   Genes: CCM_02207 or CCM_03243
   Note: Included by getKEGGModelFromOrganism (without HMMs)

7. Isocitrate:NADP+ oxidoreductase (decarboxylating) (R00267), EC 1.1.1.42
   NADP+ + Isocitrate <-> NADPH + CO2 + 2-Oxoglutarate + H+  (system)
   Genes: CCM_08506
   Note: Included by getKEGGModelFromOrganism (without HMMs)

8. (S)-malate hydro-lyase (fumarate-forming) (R01082), EC 4.2.1.2
   (S)-Malate <-> H2O + Fumarate  (system)
   Genes: CCM_03450
   Note: Included by getKEGGModelFromOrganism (without HMMs)

9. succinate:quinone oxidoreductase (R02164), EC 1.3.5.1, 1.3.5.4
   Succinate + Quinone <-> Fumarate + Hydroquinone (C15603)  (system)
   Genes: CCM_02366 or CCM_07146 or CCM_09238 or CCM_00099
   Note: Included by getKEGGModelFromOrganism (without HMMs)

10. citrate hydro-lyase (cis-aconitate-forming) (R01325), EC 4.2.1.3
   Citrate <-> H2O + cis-Aconitate  (system)
   Genes: CCM_01191
   Note: Included by getKEGGModelFromOrganism (without HMMs)

11. isocitrate hydro-lyase (cis-aconitate-forming) (R01900), EC 4.2.1.3
   Isocitrate <-> H2O + cis-Aconitate  (system)
   Genes: CCM_01191
   Note: Included by getKEGGModelFromOrganism (without HMMs)

12. (S)-3-hydroxybutanoyl-CoA hydro-lyase (R03026), EC 4.2.1.17
   (S)-3-Hydroxybutanoyl-CoA <-> H2O + Crotonoyl-CoA  (system)
   Genes: CCM_01474 or CCM_01647
   Note: Included by getKEGGModelFromOrganism (without HMMs)

13. 3-Hydroxypropionyl-CoA hydro-lyase (R03045), EC 4.2.1.17, 4.2.1.116
   3-Hydroxypropionyl-CoA <-> H2O + Propenoyl-CoA  (system)
   Genes: CCM_01474 or CCM_01647
   Note: Included by getKEGGModelFromOrganism (without HMMs)

14. 5-methyltetrahydrofolate:NAD+ oxidoreductase (R07168), EC 1.5.1.20
   NAD+ + 5-Methyltetrahydrofolate <-> NADH + H+ + 5,10-Methylenetetrahydrofolate  (system)
   Genes: CCM_04157 or CCM_05621
   Note: Included by getKEGGModelFromOrganism (without HMMs)

15. 3-hydroxypropionate:NADP+ oxidoreductase (R09289), EC 1.1.1.298, 1.1.1.-
   NADP+ + 3-Hydroxypropanoate <-> NADPH + H+ + 3-Oxopropanoate  (system)
   Genes: CCM_00435
   Note: Included by getKEGGModelFromOrganism (without HMMs)

Genes: CCM_08870, CCM_05367, CCM_07659, CCM_08506, CCM_05260, CCM_05784, CCM_02207, CCM_03243, CCM_00209, CCM_00210, CCM_09369, CCM_03450, CCM_01191, CCM_02366, CCM_07146, CCM_09238, CCM_00099, CCM_01474, CCM_01647, CCM_04157, CCM_05621, CCM_00435